One subsystem of Path2Models BMID000000141547, a genome-scale metabolic model of Bacillus subtilis subsp. subtilis str. RO-NN-1: 1 reaction and 6 genes.
The model assigns no subsystems; reactions are grouped by the KEGG pathway of their KEGG reaction, so a group may be only a fragment of its pathway. Arrows are two-way because the pipeline did not curate directions.

reaction | equation | compartment | EC | gene rule | PMID
Acetyl-CoA:carbon-dioxide ligase (ADP-forming) | H(+) + malonyl-CoA(5-) + ADP + phosphate <-> acetyl-CoA(4-) + ATP + bicarbonate | intracellular | 6.4.1.2 | I33_2042 or I33_2043 or I33_2514 or I33_2515 or I33_2979 or I33_2980 | -

Subsystem: Aflatoxin biosynthesis